Pathway: Fructose and mannose metabolism - Xanthomonas campestris pv. raphani
KEGG pathway xcp00051
Organism: Xanthomonas campestris pv. raphani (Prokaryotes > Bacteria > other Gammaproteobacteria > Xanthomonas)
Genes are placed on KEGG's reference pathway by orthology. The organism may not use every step.
Class: Metabolism > Carbohydrate metabolism

GDP-Man biosynthesis, Fru-6P => GDP-Man (module M01000, complete in this genome)
(1) D-Fructose 6-phosphate <=> D-Mannose 6-phosphate. D-Mannose 6-phosphate <=> D-Fructose 6-phosphate (R00772, EC 5.3.1.8). Catalysed by mannose-1-phosphate guanylyltransferase / mannose-6-phosphate isomerase: XCR_0774.
(2) D-Mannose 6-phosphate <=> D-Mannose 1-phosphate (R01818, EC 5.4.2.8). Catalysed by phosphomannomutase / phosphoglucomutase: XCR_0432, XCR_0775.
(3) D-Mannose 1-phosphate => GDP-mannose. GTP + D-Mannose 1-phosphate <=> Diphosphate + GDP-mannose (R00885, EC 2.7.7.13). Catalysed by mannose-1-phosphate guanylyltransferase / mannose-6-phosphate isomerase: XCR_0774.

GDP-6-deoxy-Tal biosynthesis, GDP-Man => GDP-6-deoxy-Tal (module M01019, complete in this genome)
(1) GDP-mannose => GDP-4-dehydro-6-deoxy-D-mannose. GDP-mannose <=> GDP-4-dehydro-6-deoxy-D-mannose + H2O (R00888, EC 4.2.1.47). Catalysed by GDPmannose 4,6-dehydratase: gmd (XCR_0759).
(2) GDP-4-dehydro-6-deoxy-D-mannose => GDP-6-deoxy-D-talose. GDP-6-deoxy-D-talose + NAD+ <=> GDP-4-dehydro-6-deoxy-D-mannose + NADH + H+ (R03396, EC 1.1.1.135). Catalysed by GDP-6-deoxy-D-talose 4-dehydrogenase: XCR_0760. Alternatively: GDP-6-deoxy-D-talose + NADP+ <=> GDP-4-dehydro-6-deoxy-D-mannose + NADPH + H+ (R03398, EC 1.1.1.135). Catalysed by GDP-6-deoxy-D-talose 4-dehydrogenase: XCR_0760.

Further reactions
  D-Fructose => D-Fructose 6-phosphate. ATP + D-Fructose <=> ADP + D-Fructose 6-phosphate (R00760, EC 2.7.1.4). Catalysed by fructokinase: XCR_1777.
  D-Fructose 6-phosphate => D-Fructose 1,6-bisphosphate. ATP + D-Fructose 6-phosphate <=> ADP + D-Fructose 1,6-bisphosphate (R00756, EC 2.7.1.11). Catalysed by ATP-dependent phosphofructokinase / diphosphate-dependent phosphofructokinase: XCR_3636.
  D-Fructose 1,6-bisphosphate => D-Fructose 6-phosphate. D-Fructose 1,6-bisphosphate + H2O <=> D-Fructose 6-phosphate + Orthophosphate (R00762, EC 3.1.3.11). Catalysed by fructose-1,6-bisphosphatase I: fbp (XCR_0110).
  D-Fructose 6-phosphate <=> D-Fructose 1,6-bisphosphate. Diphosphate + D-Fructose 6-phosphate <=> Orthophosphate + D-Fructose 1,6-bisphosphate (R00764, EC 2.7.1.90). Catalysed by ATP-dependent phosphofructokinase / diphosphate-dependent phosphofructokinase: XCR_3636.
  D-Fructose 1,6-bisphosphate <=> D-Glyceraldehyde 3-phosphate. D-Fructose 1,6-bisphosphate <=> Glycerone phosphate + D-Glyceraldehyde 3-phosphate (R01068, EC 4.1.2.13). Catalysed by fructose-bisphosphate aldolase, class I: XCR_3526.
  D-Glyceraldehyde 3-phosphate <=> Glycerone phosphate (R01015, EC 5.3.1.1). Catalysed by triosephosphate isomerase (TIM): tpiA (XCR_2860).
  D-Fructose 1-phosphate <=> Glycerone phosphate + D-Glyceraldehyde (R02568, EC 4.1.2.13). Catalysed by fructose-bisphosphate aldolase, class I: XCR_3526.
  D-Fructose 1-phosphate => D-Fructose 1,6-bisphosphate. ATP + D-Fructose 1-phosphate <=> ADP + D-Fructose 1,6-bisphosphate (R13203, EC 2.7.1.56). Catalysed by 1-phosphofructokinase: XCR_2651.
  D-Fructose => D-Fructose 1-phosphate. Protein N(pi)-phospho-L-histidine + D-Fructose <=> Protein histidine + D-Fructose 1-phosphate (R03232, EC 2.7.1.202). Catalysed by fructose PTS system EIIBC or EIIC component: XCR_2652.
  D-Mannose => D-Mannose 6-phosphate. Protein N(pi)-phospho-L-histidine + D-Mannose <=> Protein histidine + D-Mannose 6-phosphate (R02630, EC 2.7.1.191). Catalysed by mannose PTS system EIIA component: XCR_3178.
  1,4-beta-D-Mannan => D-Mannose. 1,4-beta-D-Mannan + (n-1) H2O <=> n D-Mannose (R01332, EC 3.2.1.78). Catalysed by mannan endo-1,4-beta-mannosidase: XCR_2021.
  2,4-Diketo-3-deoxy-L-fuconate => (S)-Lactate. 2,4-Diketo-3-deoxy-L-fuconate + H2O <=> (S)-Lactate + Pyruvate (R10691, EC 3.7.1.26). Catalysed by 2,4-didehydro-3-deoxy-L-rhamnonate hydrolase: XCR_0183.
  alpha-D-Glucose <=> D-Fructose (R00878, EC 5.3.1.5). Catalysed by xylose isomerase: xylA (XCR_4421), xylA (XCR_1998).
  D-Allose 6-phosphate <=> D-Allulose 6-phosphate (R09030, EC 5.3.1.6). Catalysed by ribose 5-phosphate isomerase B: XCR_4386.
  L-Fucose => L-Fucono-1,5-lactone. L-Fucose + NAD+ <=> L-Fucono-1,5-lactone + NADH + H+ (R08926, EC 1.1.1.122). Catalysed by D-threo-aldose 1-dehydrogenase: XCR_0186, XCR_4399.
  L-Fucono-1,5-lactone => L-Fuconate. L-Fucono-1,5-lactone + H2O <=> L-Fuconate (R10689, EC 3.1.1.120). Catalysed by L-fucono-1,5-lactonase: XCR_0185.
  L-Fuconate => 2-Dehydro-3-deoxy-L-fuconate. L-Fuconate <=> 2-Dehydro-3-deoxy-L-fuconate + H2O (R03688, EC 4.2.1.68). Catalysed by L-fuconate dehydratase: XCR_0182.
  2-Dehydro-3-deoxy-L-fuconate => 2,4-Diketo-3-deoxy-L-fuconate. 2-Dehydro-3-deoxy-L-fuconate + NAD+ <=> 2,4-Diketo-3-deoxy-L-fuconate + NADH + H+ (R10690, EC 1.1.1.434). Catalysed by 2-dehydro-3-deoxy-L-fuconate 4-dehydrogenase: XCR_0184.

Modules complete in this genome
  GDP-Man biosynthesis, Fru-6P => GDP-Man (M01000)
  GDP-6-deoxy-Tal biosynthesis, GDP-Man => GDP-6-deoxy-Tal (M01019)
